Fructose and mannose metabolism - Saccharolobus islandicus L.S.2.15
KEGG pathway sis00051
Organism: Saccharolobus islandicus L.S.2.15 (Prokaryotes > Archaea > Thermoproteota > Saccharolobus)
The steps and any description are KEGG's general ones. This genome's genes are matched to them by orthology.
Class: Metabolism > Carbohydrate metabolism

Reactions:
* D-Mannose 1-phosphate => GDP-mannose. GTP + D-Mannose 1-phosphate <=> Diphosphate + GDP-mannose (R00885, EC 2.7.7.13). Catalysed by mannose-1-phosphate guanylyltransferase: LS215_1924.
* GDP-mannose => GDP-4-dehydro-6-deoxy-D-mannose. GDP-mannose <=> GDP-4-dehydro-6-deoxy-D-mannose + H2O (R00888, EC 4.2.1.47). Catalysed by GDPmannose 4,6-dehydratase: LS215_0629.
* D-Fructose 1,6-bisphosphate => D-Fructose 6-phosphate. D-Fructose 1,6-bisphosphate + H2O <=> D-Fructose 6-phosphate + Orthophosphate (R00762, EC 3.1.3.11). Catalysed by fructose 1,6-bisphosphate aldolase/phosphatase: LS215_1954.
* D-Fructose 1,6-bisphosphate <=> D-Glyceraldehyde 3-phosphate. D-Fructose 1,6-bisphosphate <=> Glycerone phosphate + D-Glyceraldehyde 3-phosphate (R01068, EC 4.1.2.13). Catalysed by fructose 1,6-bisphosphate aldolase/phosphatase: LS215_1954; fructose-bisphosphate aldolase, class I: LS215_2301.
* D-Glyceraldehyde 3-phosphate <=> Glycerone phosphate (R01015, EC 5.3.1.1). Catalysed by triosephosphate isomerase (TIM): LS215_2885.
* D-Fructose 1-phosphate <=> Glycerone phosphate + D-Glyceraldehyde (R02568, EC 4.1.2.13). Catalysed by fructose 1,6-bisphosphate aldolase/phosphatase: LS215_1954; fructose-bisphosphate aldolase, class I: LS215_2301.
* L-Rhamnonate => 2-Dehydro-3-deoxy-L-rhamnonate. L-Rhamnonate <=> 2-Dehydro-3-deoxy-L-rhamnonate + H2O (R03774, EC 4.2.1.90). Catalysed by L-rhamnonate dehydratase: LS215_1091.
* D-Sorbitol <=> D-Fructose. D-Sorbitol + NAD+ <=> D-Fructose + NADH + H+ (R00875, EC 1.1.1.14). Catalysed by L-iditol 2-dehydrogenase: LS215_0771, LS215_2293.
